fmt.metaG.01044A.bin.149.KEGGprot.extended (emmamglass/reconstructor): D-Alanine metabolism
Organism: an organism or community that the file does not name
3 reactions and 6 genes.
The model file names no subsystems; reactions are grouped by the subsystem or pathway that their identifiers have in BiGG, VMH, KEGG or MetaCyc, so a group may be only a fragment of its pathway.
The model names genes by KEGG entries, such as rob:CK5_27970. These are probably homologs, not this organism's own genes.

- L-Alanine <=> D-Alanine in the cytosol. ALAR (EC 5.1.1.1), encoded by rob:CK5_27970 or cbol:CGC65_18190 or ciu:G4D55_15075.
- 2 D-Alanine + ATP => Ala-Ala + ADP + Phosphate + H+ in the cytosol. ALAALAr (EC 6.3.2.4), encoded by rob:CK5_15210.
- (Ribitol phosphate)n + ATP + D-Alanine <=> O-D-Alanyl-poly(ribitol phosphate) + PPi + AMP + H+ in the cytosol. D-Alanine:poly(ribitol phosphate) ligase (AMP-forming) (EC 6.1.1.13), encoded by rob:CK5_31180 or rob:CK5_31160.

Genes: rob:CK5_15210, rob:CK5_31180, rob:CK5_31160, rob:CK5_27970, cbol:CGC65_18190, ciu:G4D55_15075